One subsystem of YK0001 (franciscozorrilla/melanie_screen_GEMs), a genome-scale metabolic model of an organism or community that the file does not name: 24 reactions and 20 genes.
The model file names no subsystems; reactions are grouped by the subsystem or pathway that their identifiers have in BiGG, VMH, KEGG or MetaCyc, so a group may be only a fragment of its pathway.

1. Arsenate reductase, EC 1.20.4.1
   Arsenate + 2 Reduced glutathione => Arsenite + Oxidized glutathione + H2O  (cytosol)
   Genes: NZ_CP059048_1_709

2. Cadmium (+2) transport in via permease (no H+)
   Cadmium [periplasm] => Cadmium [cytosol]

3. Chloride transport out via proton antiport (2:1) (periplasm)
   H+ [cytosol] + 2 Chloride [periplasm] => 2 Chloride [cytosol] + H+ [periplasm]
   Genes: NZ_CP059048_1_1682 or NZ_CP059048_1_998

4. Cuprous Oxidase (Cu+1), EC 1.16.3
   4 Cu+ + 4 H+ + O2 => 4 Cu2+ + 2 H2O  (periplasm)

5. Iron (II) transport via ABC system (periplasm)
   ATP [cytosol] + H2O [cytosol] + Fe2+ [periplasm] => ADP [cytosol] + Fe2+ [cytosol] + H+ [cytosol] + Phosphate [cytosol]
   Genes: NZ_CP059048_1_207

6. Fe-enterobactin transport via ABC system (periplasm), EC 3.6.3.34
   ATP [cytosol] + H2O [cytosol] + Fe-enterobactin [periplasm] => ADP [cytosol] + Fe-enterobactin [cytosol] + H+ [cytosol] + Phosphate [cytosol]
   Genes: NZ_CP059048_1_823

7. Fe-enterobactin reduction (Fe(III)-unloading)
   2 Fe-enterobactin + Reduced riboflavin => 2 Enterochelin + 2 Fe2+ + 2 H+ + Riboflavin  (cytosol)

8. Enterochelin transport (secretion periplasm)
   Enterochelin [periplasm] + H+ [periplasm] => H+ [cytosol] + Enterochelin [extracellular space]

9. Potassium transport in via proton symport (periplasm)
   H+ [periplasm] + Potassium [periplasm] => H+ [cytosol] + Potassium [cytosol]
   Genes: NZ_CP059048_1_499

10. Magnesium (Mg+2) transport in/out via proton antiport (periplasm)
   2 H+ [cytosol] + Magnesium [periplasm] <=> Magnesium [cytosol] + 2 H+ [periplasm]

11. Magnesium (Mg+2) ABC transporter (ubtake, periplasm), EC 3.6.3.2
   ATP [cytosol] + H2O [cytosol] + Magnesium [periplasm] => ADP [cytosol] + H+ [cytosol] + Magnesium [cytosol] + Phosphate [cytosol]
   Genes: NZ_CP059048_1_1238 or NZ_CP059048_1_1580

12. Manganese Mn2 transport via ABC system periplasm, EC 3.6.3.35
   ATP [cytosol] + H2O [cytosol] + Mn2+ [periplasm] => ADP [cytosol] + H+ [cytosol] + Mn2+ [cytosol] + Phosphate [cytosol]
   Genes: NZ_CP059048_1_2241

13. Ammonia reversible transport (periplasm)
   Ammonium [periplasm] <=> Ammonium [cytosol]
   Genes: NZ_CP059048_1_1532 (can also be spontaneous)

14. Nickel transport via ABC system (uptake, periplasm), EC 3.6.3.24
   ATP [cytosol] + H2O [cytosol] + Nickel [periplasm] => ADP [cytosol] + H+ [cytosol] + Nickel [cytosol] + Phosphate [cytosol]
   Genes: NZ_CP059048_1_1238 or NZ_CP059048_1_848

15. O2 transport via diffusion (periplasm)
   O2 [periplasm] <=> O2 [cytosol]
   Genes: none (spontaneous)

16. Phosphate transport via ABC system (uptake, periplasm), EC 3.6.3.27
   ATP [cytosol] + H2O [cytosol] + Phosphate [periplasm] => ADP [cytosol] + H+ [cytosol] + 2 Phosphate [cytosol]
   Genes: NZ_CP059048_1_1737 or NZ_CP059048_1_1738

17. Salmochelin S4 Fe III transport via ABC system periplasm
   ATP [cytosol] + H2O [cytosol] + Salmochelin-S4-Fe-III [periplasm] => ADP [cytosol] + H+ [cytosol] + Phosphate [cytosol] + Salmochelin-S4-Fe-III [cytosol]
   Genes: NZ_CP059048_1_2165 or NZ_CP059048_1_823

18. Salmochelin S4 Fe III reduction Fe III unloading
   Reduced riboflavin + 2 Salmochelin-S4-Fe-III => 2 Fe2+ + 2 H+ + Riboflavin + 2 Salmochelin-S4  (cytosol)

19. Salmochelin S4 transport secretion periplasm
   H+ [periplasm] + Salmochelin-S4 [periplasm] => H+ [cytosol] + Salmochelin-S4 [extracellular space]

20. Sulfate transport via ABC system (periplasm), EC 3.6.3.25
   ATP [cytosol] + H2O [cytosol] + Sulfate [periplasm] => ADP [cytosol] + H+ [cytosol] + Phosphate [cytosol] + Sulfate [cytosol]
   Genes: NZ_CP059048_1_11 or NZ_CP059048_1_208 or NZ_CP059048_1_412

21. Thiosulfate transport via ABC system (periplasm), EC 3.6.3.25
   ATP [cytosol] + H2O [cytosol] + Thiosulfate [periplasm] => ADP [cytosol] + H+ [cytosol] + Phosphate [cytosol] + Thiosulfate [cytosol]
   Genes: NZ_CP059048_1_11 or NZ_CP059048_1_412

22. Zinc (Zn+2) transport via ABC system (periplasm), EC 3.6.3.5
   ATP [cytosol] + H2O [cytosol] + Zinc [periplasm] => ADP [cytosol] + H+ [cytosol] + Phosphate [cytosol] + Zinc [cytosol]
   Genes: NZ_CP059048_1_48 or NZ_CP059048_1_954

23. Cobalt (Co+2) ABC transporter (periplasm)
   ATP [cytosol] + Co2+ [cytosol] + H2O [cytosol] => ADP [cytosol] + H+ [cytosol] + Phosphate [cytosol] + Co2+ [periplasm]
   Genes: NZ_CP059048_1_58

24. Cobalt II transport via ABC system periplasm I
   ATP [cytosol] + H2O [cytosol] + Co2+ [periplasm] => ADP [cytosol] + Co2+ [cytosol] + H+ [cytosol] + Phosphate [cytosol]
   Genes: NZ_CP059048_1_848

Subsystem: Inorganic Ion Transport and Metabolism